ecModel (SysBioChalmers/EnzymeConstrained_humanModels): Pantothenate and CoA biosynthesis
Organism: Homo sapiens
49 reactions and 12 genes.

1. (No1)
   apo-[ACP] [cytosol] + CoA [cytosol] + 9.9206e-05 prot_Q9NRN7 [extracellular] -> [ACP] [cytosol] + PAP [cytosol]
   Genes: AASDHPPT

2. (arm)
   ATP + pantetheine -> pmet_HMR_4715  (mitochondria)
   Genes: PANK3 or PANK2 or PANK1 or PANK4

3. (No1)
   0.00013103 prot_Q9H999 [extracellular] + pmet_HMR_4715 [mitochondria] -> ADP [mitochondria] + H+ [mitochondria] + phosphopantetheine [mitochondria]
   Genes: PANK3

4. (No1)
   ATP [mitochondria] + H+ [mitochondria] + phosphopantetheine [mitochondria] + 6.109e-05 prot_Q13057 [extracellular] -> dephospho-CoA [mitochondria] + PPi [mitochondria]
   Genes: COASY

5. (No1)
   ATP [mitochondria] + dephospho-CoA [mitochondria] + 6.109e-05 prot_Q13057 [extracellular] -> ADP [mitochondria] + CoA [mitochondria] + H+ [mitochondria]
   Genes: COASY

6. (No2)
   0.00013103 prot_Q9BZ23 [extracellular] + pmet_HMR_4715 [mitochondria] -> ADP [mitochondria] + H+ [mitochondria] + phosphopantetheine [mitochondria]
   Genes: PANK2

7. (No3)
   0.00013103 prot_Q8TE04 [extracellular] + pmet_HMR_4715 [mitochondria] -> ADP [mitochondria] + H+ [mitochondria] + phosphopantetheine [mitochondria]
   Genes: PANK1

8. (No4)
   0.00013103 prot_Q9NVE7 [extracellular] + pmet_HMR_4715 [mitochondria] -> ADP [mitochondria] + H+ [mitochondria] + phosphopantetheine [mitochondria]
   Genes: PANK4

9. (arm)
   ATP + pantothenate -> pmet_HMR_4718  (cytosol)
   Genes: PANK3 or PANK2 or PANK1 or PANK4

10. (No1)
   0.00013103 prot_Q9H999 [extracellular] + pmet_HMR_4718 [cytosol] -> ADP [cytosol] + D-4-phosphopantothenate [cytosol] + H+ [cytosol]
   Genes: PANK3

11. (No1)
   CTP [cytosol] + cysteine [cytosol] + D-4-phosphopantothenate [cytosol] + 0.00052411 prot_Q9HAB8 [extracellular] -> (R)-4-phosphopantothenoyl-cysteine [cytosol] + CMP [cytosol] + H+ [cytosol] + PPi [cytosol]
   Genes: PPCS

12. (No1)
   (R)-4-phosphopantothenoyl-cysteine [cytosol] + H+ [cytosol] + 9.5785e-05 prot_Q96CD2 [extracellular] -> CO2 [cytosol] + phosphopantetheine [cytosol]
   Genes: PPCDC

13. (No1)
   ATP [cytosol] + H+ [cytosol] + phosphopantetheine [cytosol] + 6.109e-05 prot_Q13057 [extracellular] -> dephospho-CoA [cytosol] + PPi [cytosol]
   Genes: COASY

14. (No1)
   ATP [cytosol] + dephospho-CoA [cytosol] + 6.109e-05 prot_Q13057 [extracellular] -> ADP [cytosol] + CoA [cytosol] + H+ [cytosol]
   Genes: COASY

15. (No1)
   dephospho-CoA [cytosol] + H2O [cytosol] + 4.2735e-07 prot_P22413 [extracellular] -> AMP [cytosol] + 2 H+ [cytosol] + phosphopantetheine [cytosol]
   Genes: ENPP1

16. (reversible) (No1)
   dephospho-CoA [cytosol] + PPi [cytosol] + 5.7238e-05 prot_Q13057 [extracellular] -> ATP [cytosol] + H+ [cytosol] + phosphopantetheine [cytosol]
   Genes: COASY

17. (arm)
   (R)-4-phosphopantothenoyl-cysteine + ADP + H+ -> pmet_HMR_4730  (cytosol)
   Genes: PANK3 or PANK2 or PANK1 or PANK4

18. (No1)
   1.0927 prot_Q9H999 [extracellular] + pmet_HMR_4730 [cytosol] -> ATP [cytosol] + N-pantothenoylcysteine [cytosol]
   Genes: PANK3

19. (arm)
   H+ + N-pantothenoylcysteine -> pmet_HMR_4716  (cytosol)
   Genes: GCDH or SYCE2

20. (No1)
   2.1044e-05 prot_Q92947 [extracellular] + pmet_HMR_4716 [cytosol] -> CO2 [cytosol] + pantetheine [cytosol]
   Genes: GCDH

21. (arm)
   ATP + pantetheine -> pmet_HMR_4714  (cytosol)
   Genes: PANK3 or PANK2 or PANK1 or PANK4

22. (No1)
   pmet_HMR_4714 [cytosol] + 0.00013103 prot_Q9H999 [extracellular] -> ADP [cytosol] + H+ [cytosol] + phosphopantetheine [cytosol]
   Genes: PANK3

23. (No2)
   pmet_HMR_4714 [cytosol] + 0.00013103 prot_Q9BZ23 [extracellular] -> ADP [cytosol] + H+ [cytosol] + phosphopantetheine [cytosol]
   Genes: PANK2

24. (No3)
   pmet_HMR_4714 [cytosol] + 0.00013103 prot_Q8TE04 [extracellular] -> ADP [cytosol] + H+ [cytosol] + phosphopantetheine [cytosol]
   Genes: PANK1

25. (No4)
   pmet_HMR_4714 [cytosol] + 0.00013103 prot_Q9NVE7 [extracellular] -> ADP [cytosol] + H+ [cytosol] + phosphopantetheine [cytosol]
   Genes: PANK4

26. (No2)
   pmet_HMR_4716 [cytosol] + 2.1044e-05 prot_Q6PIF2 [extracellular] -> CO2 [cytosol] + pantetheine [cytosol]
   Genes: SYCE2

27. (reversible) (arm)
   ATP + N-pantothenoylcysteine -> pmet_HMR_4730_REV  (cytosol)
   Genes: PANK3 or PANK2 or PANK1 or PANK4

28. (reversible) (No1)
   0.00013103 prot_Q9H999 [extracellular] + pmet_HMR_4730_REV [cytosol] -> (R)-4-phosphopantothenoyl-cysteine [cytosol] + ADP [cytosol] + H+ [cytosol]
   Genes: PANK3

29. (reversible) (No2)
   0.00013103 prot_Q9BZ23 [extracellular] + pmet_HMR_4730_REV [cytosol] -> (R)-4-phosphopantothenoyl-cysteine [cytosol] + ADP [cytosol] + H+ [cytosol]
   Genes: PANK2

30. (reversible) (No3)
   0.00013103 prot_Q8TE04 [extracellular] + pmet_HMR_4730_REV [cytosol] -> (R)-4-phosphopantothenoyl-cysteine [cytosol] + ADP [cytosol] + H+ [cytosol]
   Genes: PANK1

31. (reversible) (No4)
   0.00013103 prot_Q9NVE7 [extracellular] + pmet_HMR_4730_REV [cytosol] -> (R)-4-phosphopantothenoyl-cysteine [cytosol] + ADP [cytosol] + H+ [cytosol]
   Genes: PANK4

32. (No2)
   1.0927 prot_Q9BZ23 [extracellular] + pmet_HMR_4730 [cytosol] -> ATP [cytosol] + N-pantothenoylcysteine [cytosol]
   Genes: PANK2

33. (No3)
   1.0927 prot_Q8TE04 [extracellular] + pmet_HMR_4730 [cytosol] -> ATP [cytosol] + N-pantothenoylcysteine [cytosol]
   Genes: PANK1

34. (No4)
   1.0927 prot_Q9NVE7 [extracellular] + pmet_HMR_4730 [cytosol] -> ATP [cytosol] + N-pantothenoylcysteine [cytosol]
   Genes: PANK4

35. (No2)
   0.00013103 prot_Q9BZ23 [extracellular] + pmet_HMR_4718 [cytosol] -> ADP [cytosol] + D-4-phosphopantothenate [cytosol] + H+ [cytosol]
   Genes: PANK2

36. (No3)
   0.00013103 prot_Q8TE04 [extracellular] + pmet_HMR_4718 [cytosol] -> ADP [cytosol] + D-4-phosphopantothenate [cytosol] + H+ [cytosol]
   Genes: PANK1

37. (No4)
   0.00013103 prot_Q9NVE7 [extracellular] + pmet_HMR_4718 [cytosol] -> ADP [cytosol] + D-4-phosphopantothenate [cytosol] + H+ [cytosol]
   Genes: PANK4

38. (No1)
   CoA [lysosome] + H2O [lysosome] + 1.1574e-06 prot_P11117 [extracellular] -> dephospho-CoA [lysosome] + Pi [lysosome]
   Genes: ACP2

39. (arm)
   (R)-4-phosphopantothenoyl-cysteine + ADP + H+ -> pmet_HMR_4731  (mitochondria)
   Genes: PANK3 or PANK2 or PANK1 or PANK4

40. (No1)
   1.0927 prot_Q9H999 [extracellular] + pmet_HMR_4731 [mitochondria] -> ATP [mitochondria] + N-pantothenoylcysteine [mitochondria]
   Genes: PANK3

41. (reversible) (arm)
   ATP + N-pantothenoylcysteine -> pmet_HMR_4731_REV  (mitochondria)
   Genes: PANK3 or PANK2 or PANK1 or PANK4

42. (reversible) (No1)
   0.00013103 prot_Q9H999 [extracellular] + pmet_HMR_4731_REV [mitochondria] -> (R)-4-phosphopantothenoyl-cysteine [mitochondria] + ADP [mitochondria] + H+ [mitochondria]
   Genes: PANK3

43. (No1)
   (R)-4-phosphopantothenoyl-cysteine [mitochondria] + H+ [mitochondria] + 9.5785e-05 prot_Q96CD2 [extracellular] -> CO2 [mitochondria] + phosphopantetheine [mitochondria]
   Genes: PPCDC

44. (reversible) (No2)
   0.00013103 prot_Q9BZ23 [extracellular] + pmet_HMR_4731_REV [mitochondria] -> (R)-4-phosphopantothenoyl-cysteine [mitochondria] + ADP [mitochondria] + H+ [mitochondria]
   Genes: PANK2

45. (reversible) (No3)
   0.00013103 prot_Q8TE04 [extracellular] + pmet_HMR_4731_REV [mitochondria] -> (R)-4-phosphopantothenoyl-cysteine [mitochondria] + ADP [mitochondria] + H+ [mitochondria]
   Genes: PANK1

46. (reversible) (No4)
   0.00013103 prot_Q9NVE7 [extracellular] + pmet_HMR_4731_REV [mitochondria] -> (R)-4-phosphopantothenoyl-cysteine [mitochondria] + ADP [mitochondria] + H+ [mitochondria]
   Genes: PANK4

47. (No2)
   1.0927 prot_Q9BZ23 [extracellular] + pmet_HMR_4731 [mitochondria] -> ATP [mitochondria] + N-pantothenoylcysteine [mitochondria]
   Genes: PANK2

48. (No3)
   1.0927 prot_Q8TE04 [extracellular] + pmet_HMR_4731 [mitochondria] -> ATP [mitochondria] + N-pantothenoylcysteine [mitochondria]
   Genes: PANK1

49. (No4)
   1.0927 prot_Q9NVE7 [extracellular] + pmet_HMR_4731 [mitochondria] -> ATP [mitochondria] + N-pantothenoylcysteine [mitochondria]
   Genes: PANK4